Organism: Drosophila melanogaster
Category: Metabolic

## Summary
A triglyceride (TG, triacylglycerol, TAG, or triacylglyceride) is an ester derived from glycerol and three fatty acids. Triglycerides are the main constituents of body fat in humans and other animals, as well as vegetable fat (Wikipedia). De novo biosynthesis of triglycerides is also known as the phosphatidic acid pathway. All membrane-localized enzymes are coloured dark green in the image. First, dihydroxyacetone phosphate (or glycerone phosphate) from glycolysis is used by the cytoplasmic enzyme glycerol-3-phosphate dehydrogenase [NAD(+)] to synthesize sn-glycerol 3-phosphate. Second, the mitochondrial outer membrane enzyme glycerol-3-phosphate acyltransferase esterifies an acyl-group to the sn-1 position of sn-glycerol 3-phosphate to form 1-acyl-sn-glycerol 3-phosphate (lysophosphatidic acid or LPA). The next three steps are localized to the endoplasmic reticulum membrane. The enzyme 1-acyl-sn-glycerol-3-phosphate acyltransferase converts LPA into phosphatidic acid (1,2-diacyl-sn-glycerol 3-phosphate) by esterifying an acyl-group to the sn-2 position of the glycerol backbone. Next, phosphatidate phosphatase catalyzes the conversion of phosphatidic acid into diacylglycerol. Last, the enzyme diacylglycerol O-acyltransferase synthesizes triacylglycerol from diacylglycerol and a fatty acyl-CoA.

## Reactions and transport
1. NADH + Dihydroxyacetone phosphate + Hydrogen Ion => NAD + Glycerol 3-phosphate; enzyme: Glycerol-3-phosphate dehydrogenase [NAD(+)], cytoplasmic (Gpdh)
2. Glycerol 3-phosphate + Stearidonoyl-CoA => Coenzyme A + LPA(18:4(6Z,9Z,12Z,15Z)/0:0); enzyme: BcDNA.GH07066 (mino)
3. Transport: LPA(18:4(6Z,9Z,12Z,15Z)/0:0) [Mitochondrial Outer Membrane] => LPA(18:4(6Z,9Z,12Z,15Z)/0:0) [Endoplasmic Reticulum Membrane]
4. Arachidonyl-CoA + LPA(18:4(6Z,9Z,12Z,15Z)/0:0) => Coenzyme A + PA(18:4(6Z,9Z,12Z,15Z)/20:4(5Z,8Z,11Z,14Z)); enzyme: 1-acyl-sn-glycerol-3-phosphate acyltransferase (Agpat1)
5. Water + PA(18:4(6Z,9Z,12Z,15Z)/20:4(5Z,8Z,11Z,14Z)) => DG(18:4(6Z,9Z,12Z,15Z)/20:4(5Z,8Z,11Z,14Z)/0:0) + Phosphate; enzyme: Phosphatidate phosphatase (wun)
6. DG(18:4(6Z,9Z,12Z,15Z)/20:4(5Z,8Z,11Z,14Z)/0:0) + Arachidonyl-CoA => Coenzyme A + TG(18:4(6Z,9Z,12Z,15Z)/20:4(5Z,8Z,11Z,14Z)/20:4(5Z,8Z,11Z,14Z)); enzyme: O-acyltransferase (CG8112)

## Linked pathways
Glycolysis via Dihydroxyacetone phosphate

## Proteins
Putative phosphatidate phosphatase (wun, Q9V576); BcDNA.GH07066 (mino, Q9Y137); O-acyltransferase (CG8112, Q8MYW9); 1-acyl-sn-glycerol-3-phosphate acyltransferase (Agpat1, Q9VYJ4); Glycerol-3-phosphate dehydrogenase [NAD(+)], cytoplasmic (Gpdh, Q9VML0)

## Metabolites
Arachidonyl-CoA; Coenzyme A; DG(18:4(6Z,9Z,12Z,15Z)/20:4(5Z,8Z,11Z,14Z)/0:0); Dihydroxyacetone phosphate; Glycerol 3-phosphate; Hydrogen Ion; LPA(18:4(6Z,9Z,12Z,15Z)/0:0); NAD; NADH; PA(18:4(6Z,9Z,12Z,15Z)/20:4(5Z,8Z,11Z,14Z)); Phosphate; Stearidonoyl-CoA; TG(18:4(6Z,9Z,12Z,15Z)/20:4(5Z,8Z,11Z,14Z)/20:4(5Z,8Z,11Z,14Z)); Water

Pathway: De Novo Triacylglycerol Biosynthesis TG(18:4(6Z,9Z,12Z,15Z)/20:4(5Z,8Z,11Z,14Z)/20:4(5Z,8Z,11Z,14Z)) (SMP0096149, PW097172)